Purine and Pyrimidine Biosynthesis in an organism or community that the file does not name
Subsystem of E. coli iJR904 (bioasp/meneco-pp), a genome-scale metabolic model of an organism or community that the file does not name. It holds 22 reactions.
The model file names no subsystems; reactions are grouped by the subsystem or pathway that their identifiers have in BiGG, VMH, KEGG or MetaCyc, so a group may be only a fragment of its pathway.

- 5-amino-1-(5-phospho-D-ribosyl)imidazole-4-carboxylate ⇌ 5-phosphoribosyl-5-carboxyaminoimidazole in the cytosol. Phosphoribosylaminoimidazole carboxylase (mutase rxn) (EC 5.4.99.18), no gene assigned.
- asp-L + Carbamoyl phosphate → H+ + Phosphate + N-Carbamoyl-L-aspartate in the cytosol. Aspartate carbamoyltransferase (EC 2.1.3.2), no gene assigned.
- (S)-Dihydroorotate + H2O ⇌ H+ + N-Carbamoyl-L-aspartate in the cytosol. Dihydroorotase (EC 3.5.2.3), no gene assigned.
- ATP C10H12N5O13P3 + gln-L + H2O + UTP C9H11N2O15P3 → ADP C10H12N5O10P2 + 2 H+ + glu-L + CTP C9H12N3O14P3 + Phosphate in the cytosol. CTP synthase (glutamine) (EC 6.3.4.2), no gene assigned.
- (S)-Dihydroorotate + Ubiquinone-8 → Orotate C5H3N2O4 + Ubiquinol-8 in the cytosol. Dihydoorotic acid dehydrogenase (quinone8), no gene assigned.
- Orotidine 5'-phosphate + Diphosphate ⇌ Orotate C5H3N2O4 + 5-Phospho-alpha-D-ribose 1-diphosphate in the cytosol. Orotate phosphoribosyltransferase (EC 2.4.2.10), no gene assigned.
- H+ + Orotidine 5'-phosphate → CO2 + UMP C9H11N2O9P in the cytosol. Orotidine-5'-phosphate decarboxylase (EC 4.1.1.23), no gene assigned.
- ATP C10H12N5O13P3 + Glycine + 5-Phospho-beta-D-ribosylamine ⇌ ADP C10H12N5O10P2 + H+ + N1-(5-Phospho-D-ribosyl)glycinamide + Phosphate in the cytosol. Phosphoribosylglycinamide synthase (EC 6.3.4.13), no gene assigned.
- 10-Formyltetrahydrofolate + N1-(5-Phospho-D-ribosyl)glycinamide ⇌ N2-Formyl-N1-(5-phospho-D-ribosyl)glycinamide + H+ + 5,6,7,8-Tetrahydrofolate in the cytosol. Phosphoribosylglycinamide formyltransferase (EC 2.1.2.2), no gene assigned.
- ATP C10H12N5O13P3 + N2-Formyl-N1-(5-phospho-D-ribosyl)glycinamide + gln-L + H2O → ADP C10H12N5O10P2 + H+ + glu-L + Phosphate + 2-(Formamido)-N1-(5-phospho-D-ribosyl)acetamidine in the cytosol. Phosphoribosylformylglycinamidine synthase (EC 6.3.5.3), no gene assigned.
- ATP C10H12N5O13P3 + 2-(Formamido)-N1-(5-phospho-D-ribosyl)acetamidine → ADP C10H12N5O10P2 + 2 H+ + Phosphate + 5-amino-1-(5-phospho-D-ribosyl)imidazole in the cytosol. Phosphoribosylaminoimidazole synthase (EC 6.3.3.1), no gene assigned.
- 5-amino-1-(5-phospho-D-ribosyl)imidazole + ATP C10H12N5O13P3 + Bicarbonate → ADP C10H12N5O10P2 + H+ + Phosphate + 5-phosphoribosyl-5-carboxyaminoimidazole in the cytosol. Phosphoribosylaminoimidazole carboxylase (EC 6.3.4.18), no gene assigned.
- 10-Formyltetrahydrofolate + 5-Amino-1-(5-Phospho-D-ribosyl)imidazole-4-carboxamide ⇌ 5,6,7,8-Tetrahydrofolate + 5-Formamido-1-(5-phospho-D-ribosyl)imidazole-4-carboxamide in the cytosol. Phosphoribosylaminoimidazolecarboxamide formyltransferase (EC 2.1.2.3), no gene assigned.
- H2O + IMP C10H11N4O8P ⇌ 5-Formamido-1-(5-phospho-D-ribosyl)imidazole-4-carboxamide in the cytosol. IMP cyclohydrolase (EC 2.1.2.3, 3.5.4.10), no gene assigned.
- ATP C10H12N5O13P3 + Formate + N1-(5-Phospho-D-ribosyl)glycinamide → N2-Formyl-N1-(5-phospho-D-ribosyl)glycinamide + ADP C10H12N5O10P2 + H+ + Phosphate in the cytosol. GAR transformylase-T (EC 2.1.2, 2.1.2.-), no gene assigned.
- 5-amino-1-(5-phospho-D-ribosyl)imidazole-4-carboxylate + asp-L + ATP C10H12N5O13P3 → ADP C10H12N5O10P2 + H+ + Phosphate + (S)-2-[5-Amino-1-(5-phospho-D-ribosyl)imidazole-4-carboxamido]succinate in the cytosol. Phosphoribosylaminoimidazolesuccinocarboxamide synthase (EC 6.3.2.6), no gene assigned.
- (S)-2-[5-Amino-1-(5-phospho-D-ribosyl)imidazole-4-carboxamido]succinate ⇌ 5-Amino-1-(5-Phospho-D-ribosyl)imidazole-4-carboxamide + Fumarate in the cytosol. Adenylosuccinate lyase (EC 4.3.2.2), no gene assigned.
- N6-(1,2-Dicarboxyethyl)-AMP ⇌ Fumarate + AMP C10H12N5O7P in the cytosol. Adenylsuccinate lyase (EC 4.3.2.2), no gene assigned.
- asp-L + GTP C10H12N5O14P3 + IMP C10H11N4O8P → 2 H+ + Phosphate + N6-(1,2-Dicarboxyethyl)-AMP + GDP C10H12N5O11P2 in the cytosol. Adenylosuccinate synthase (EC 6.3.4.4), no gene assigned.
- GMP C10H12N5O8P + 2 H+ + NADPH → IMP C10H11N4O8P + NADP+ + Ammonium in the cytosol. GMP reductase (EC 1.7.1.7), no gene assigned.
- H2O + IMP C10H11N4O8P + NAD+ → H+ + Xanthosine 5'-phosphate + NADH in the cytosol. IMP dehydrogenase (EC 1.1.1.205), no gene assigned.
- ATP C10H12N5O13P3 + gln-L + H2O + Xanthosine 5'-phosphate → 2 H+ + GMP C10H12N5O8P + glu-L + Diphosphate + AMP C10H12N5O7P in the cytosol. GMP synthase (EC 6.3.5.2), no gene assigned.